Gluconeogenesis in an organism or community that the file does not name
Subsystem of workspaceWorkingMsiModel25Aug (franciscozorrilla/Chalmers-iGEM2018), a genome-scale metabolic model of an organism or community that the file does not name. It holds 61 reactions and 67 genes.

1. 3-methyl-2-oxobutanoate decarboxylase, EC 4.1.1.-, 4.1.1.1, 4.1.1.43, 4.1.1.74
   3-methyl-2-oxobutanoate + H+ → CO2 + isobutyraldehyde  (system)
   Genes: KQC42168.1 or KQC42254.1 or KQC43802.1 or KQC45031.1
   Note: Reaction included by getModelFromHomology

2. aldehyde dehydrogenase (isobutyl alcohol, NAD), EC 1.1.1.-, 1.1.1.1, 1.1.1.284
   H+ + isobutyraldehyde + NADH → isobutanol + NAD  (system)
   Genes: KQC41216.1 or KQC41839.1 or KQC42048.1 or KQC44098.1 or KQC45115.1 or KQC45551.1
   Note: Reaction included by getModelFromHomology

3. aldehyde dehydrogenase (isobutyl alcohol, NADP), EC 1.1.1.2
   H+ + isobutyraldehyde + NADPH → isobutanol + NADP(+)  (system)
   Genes: KQC42065.1 or KQC45188.1
   Note: Reaction included by getModelFromHomology

4. aldehyde dehydrogenase (acetaldehyde, NADP), EC 1.2.1.4, 1.2.1.5
   acetaldehyde + H2O + NADP(+) → acetate + 2 H+ + NADPH  (system)
   Genes: KQC40567.1 or KQC40810.1 or KQC41919.1 or KQC41920.1 or KQC44387.1
   Note: Reaction included by getModelFromHomology

5. acetyl-CoA synthetase, EC 6.2.1.1
   acetate + ATP + CoA → acetyl-CoA + AMP + diphosphate  (system)
   Genes: KQC42271.1 or KQC45706.1
   Note: Reaction included by getModelFromHomology

6. aldehyde dehydrogenase (indole-3-acetaldehyde, NADP), EC 1.2.1.4, 1.2.1.5
   H2O + indol-3-ylacetaldehyde + NADP(+) → 2 H+ + indole-3-acetate + NADPH  (system)
   Genes: KQC40567.1 or KQC40810.1 or KQC41919.1 or KQC41920.1 or KQC44387.1
   Note: Reaction included by getModelFromHomology

7. 3-methyl-2-oxopentanoate decarboxylase, EC 4.1.1.-, 4.1.1.1, 4.1.1.43, 4.1.1.74
   (S)-3-methyl-2-oxopentanoate + H+ → 2-methylbutanal + CO2  (system)
   Genes: KQC42168.1 or KQC42254.1 or KQC43802.1 or KQC45031.1
   Note: Reaction included by getModelFromHomology

8. aldehyde dehydrogenase (2-methylbutanol, NAD), EC 1.1.1.-, 1.1.1.1, 1.1.1.284
   2-methylbutanal + H+ + NADH → 2-methylbutanol + NAD  (system)
   Genes: KQC41216.1 or KQC41839.1 or KQC42048.1 or KQC44098.1 or KQC45115.1 or KQC45551.1
   Note: Reaction included by getModelFromHomology

9. aldehyde dehydrogenase (2-methylbutanol, NADP), EC 1.1.1.-, 1.1.1.2
   2-methylbutanal + H+ + NADPH → 2-methylbutanol + NADP(+)  (system)
   Genes: KQC41035.1 or KQC42065.1 or KQC44632.1 or KQC45188.1 or KQC45555.1
   Note: Reaction included by getModelFromHomology

10. 4-methyl-2-oxopentanoate decarboxylase, EC 4.1.1.-
   4-methyl-2-oxopentanoate + H+ → 3-methylbutanal + CO2  (system)
   Genes: KQC42168.1 or KQC42254.1 or KQC43802.1 or KQC45031.1
   Note: Reaction included by getModelFromHomology

11. aldehyde dehydrogenase (isoamyl alcohol, NAD), EC 1.1.1.-, 1.1.1.1, 1.1.1.284
   3-methylbutanal + H+ + NADH → isoamylol + NAD  (system)
   Genes: KQC41216.1 or KQC41839.1 or KQC42048.1 or KQC44098.1 or KQC45115.1 or KQC45551.1
   Note: Reaction included by getModelFromHomology

12. aldehyde dehydrogenase (isoamyl alcohol, NADP), EC 1.1.1.2
   3-methylbutanal + H+ + NADPH → isoamylol + NADP(+)  (system)
   Genes: KQC42065.1 or KQC45188.1
   Note: Reaction included by getModelFromHomology

13. aldehyde dehydrogenase (2-phenylethanol, NAD), EC 1.1.1.-, 1.1.1.1, 1.1.1.284
   H+ + NADH + phenylacetaldehyde → 2-phenylethanol + NAD  (system)
   Genes: KQC41216.1 or KQC41839.1 or KQC42048.1 or KQC44098.1 or KQC45115.1 or KQC45551.1
   Note: Reaction included by getModelFromHomology

14. aldehyde dehydrogenase (2-phenylethanol, NADP), EC 1.1.1.2
   H+ + NADPH + phenylacetaldehyde → 2-phenylethanol + NADP(+)  (system)
   Genes: KQC42065.1 or KQC45188.1
   Note: Reaction included by getModelFromHomology

15. aldehyde dehydrogenase (3-aminopropanal, NAD), EC 1.2.1.3
   3-aminopropanal + H2O + NAD → beta-alanine + 2 H+ + NADH  (system)
   Genes: KQC40567.1 or KQC40810.1 or KQC41864.1 or KQC41919.1 or KQC41920.1 or KQC44387.1
   Note: Reaction included by getModelFromHomology

16. aldehyde dehydrogenase (phenylacetaldehyde, NAD), EC 1.2.1.3
   H2O + NAD + phenylacetaldehyde → 2 H+ + NADH + phenylacetic acid  (system)
   Genes: KQC40567.1 or KQC40810.1 or KQC41919.1 or KQC41920.1 or KQC44387.1
   Note: Reaction included by getModelFromHomology

17. Aminobutyraldehyde dehydrogenase, EC 1.2.1.5
   4-aminobutanal + H2O + NAD → gamma-aminobutyrate + 2 H+ + NADH  (system)
   Genes: KQC40567.1 or KQC40810.1 or KQC41919.1 or KQC41920.1 or KQC44387.1
   Note: Reaction included by getModelFromHomology

18. D-fructose 1-phosphate D-glyceraldehyde-3-phosphate-lyase, EC 4.1.2.13
   D-fructose 1-phosphate ⇌ D-glyceraldehyde + dihydroxyacetone phosphate  (system)
   Genes: KQC42685.1
   Note: Reaction included by getModelFromHomology

19. fructose-bisphosphate aldolase, EC 4.1.2.13
   D-fructose 1,6-bisphosphate ⇌ dihydroxyacetone phosphate + glyceraldehyde 3-phosphate  (system)
   Genes: KQC42685.1
   Note: Reaction included by getModelFromHomology

20. sedoheptulose 1,7-bisphosphate D-glyceraldehyde-3-phosphate-lyase, EC 4.1.2.13
   sedoheptulose 1,7-bisphosphate ⇌ D-erythrose 4-phosphate + dihydroxyacetone phosphate  (system)
   Genes: KQC42685.1
   Note: Reaction included by getModelFromHomology

21. triose-phosphate isomerase, EC 5.3.1.1
   dihydroxyacetone phosphate ⇌ glyceraldehyde 3-phosphate  (system)
   Genes: KQC44925.1
   Note: Reaction included by getModelFromHomology

22. glyceraldehyde-3-phosphate dehydrogenase, EC 1.2.1.12
   glyceraldehyde 3-phosphate + NAD + phosphate ⇌ 1,3-bisphospho-D-glycerate + H+ + NADH  (system)
   Genes: KQC42965.1 or KQC43016.1 or KQC43708.1
   Note: Reaction included by getModelFromHomology

23. diphosphoglyceromutase, EC 5.4.2.11
   1,3-bisphospho-D-glycerate ⇌ 2,3-bisphospho-D-glyceric acid + H+  (system)
   Genes: KQC41188.1 or KQC42765.1 or KQC44984.1
   Note: Reaction included by getModelFromHomology

24. phosphoglycerate kinase, EC 2.7.2.3
   1,3-bisphospho-D-glycerate + ADP ⇌ 3-phosphonato-D-glycerate(3-) + ATP  (system)
   Genes: KQC45261.1
   Note: Reaction included by getModelFromHomology

25. phosphoglycerate mutase, EC 5.4.2.11
   3-phosphonato-D-glycerate(3-) ⇌ 2-phospho-D-glyceric acid  (system)
   Genes: KQC41188.1 or KQC42765.1 or KQC44984.1
   Note: Reaction included by getModelFromHomology

26. enolase, EC 4.2.1.11
   2-phospho-D-glyceric acid ⇌ H2O + phosphoenolpyruvate  (system)
   Genes: KQC40366.1 or KQC40794.1 or KQC42074.1 or KQC43404.1 or KQC43652.1
   Note: Reaction included by getModelFromHomology

27. pyruvate kinase, EC 2.7.1.40
   ADP + H+ + phosphoenolpyruvate → ATP + pyruvate  (system)
   Genes: KQC40835.1 or KQC45720.1
   Note: Reaction included by getModelFromHomology

28. pyruvate decarboxylase, EC 4.1.1.-, 4.1.1.1, 4.1.1.43, 4.1.1.74
   H+ + pyruvate → acetaldehyde + CO2  (system)
   Genes: KQC42168.1 or KQC42254.1 or KQC43802.1 or KQC45031.1
   Note: Reaction included by getModelFromHomology

29. acetaldehyde condensation, EC 4.1.1.-, 4.1.1.1, 4.1.1.43, 4.1.1.74
   2 acetaldehyde → (R)-acetoin  (system)
   Genes: KQC42168.1 or KQC42254.1 or KQC43802.1 or KQC45031.1
   Note: Reaction included by getModelFromHomology

30. mitochondrial alcohol dehydrogenase, EC 1.1.1.1
   acetaldehyde + H+ + NADH → ethanol + NAD  (system)
   Genes: KQC41216.1 or KQC41839.1 or KQC42048.1 or KQC44098.1 or KQC45551.1
   Note: Reaction included by getModelFromHomology

31. alcohol dehydrogenase (ethanol to acetaldehyde), EC 1.1.1.1
   ethanol + NAD → acetaldehyde + H+ + NADH  (system)
   Genes: KQC41216.1 or KQC41839.1 or KQC42048.1 or KQC45551.1
   Note: Reaction included by getModelFromHomology

32. aldehyde dehydrogenase (acetylaldehyde, NAD), EC 1.2.1.5
   acetaldehyde + H2O + NAD → acetate + 2 H+ + NADH  (system)
   Genes: KQC40567.1 or KQC40810.1 or KQC41919.1 or KQC41920.1 or KQC44387.1
   Note: Reaction included by getModelFromHomology

33. pyruvate decarboxylase (acetoin-forming), EC 4.1.1.-, 4.1.1.1, 4.1.1.43, 4.1.1.74
   acetaldehyde + H+ + pyruvate → (R)-acetoin + CO2  (system)
   Genes: KQC42168.1 or KQC42254.1 or KQC43802.1 or KQC45031.1
   Note: Reaction included by getModelFromHomology

34. acetaldehyde dehydrogenase, EC 1.2.1.3
   acetaldehyde + H2O + NAD → acetate + H+ + NADH  (system)
   Genes: KQC40567.1 or KQC40810.1 or KQC41864.1 or KQC41919.1 or KQC41920.1 or KQC44387.1
   Note: Reaction included by getModelFromHomology

35. pyruvate dehydrogenase, EC 1.2.4.1, 1.8.1.4, 2.3.1.12
   CoA + NAD + pyruvate → acetyl-CoA + CO2 + NADH  (system)
   Genes: (KQC45619.1 and KQC44219.1 and KQC40606.1) or (KQC44174.1 and KQC43707.1 and KQC41416.1)
   Note: Reaction included by getModelFromHomology

36. formaldehyde dehydrogenase, EC 1.1.1.-, 1.1.1.1, 1.1.1.284
   formaldehyde + glutathione + NAD → H+ + NADH + S-formylglutathione  (system)
   Genes: KQC45115.1
   Note: Reaction included by getModelFromHomology

37. glycine cleavage system, EC 1.4.4.2, 1.8.1.4, 2.1.2.10
   L-glycine + NAD + THF → 5,10-methylenetetrahydrofolate + ammonium + CO2 + NADH  (system)
   Genes: (KQC45714.1 and KQC44949.1 and KQC40606.1) or (KQC44174.1 and KQC41939.1)
   Note: Reaction included by getModelFromHomology

38. hexokinase (D-fructose:ATP), EC 2.7.1.1
   ATP + D-fructose → ADP + D-fructose 6-phosphate + H+  (system)
   Genes: KQC42513.1 or KQC44095.1 or KQC44107.1 or KQC44498.1 or KQC45299.1
   Note: Reaction included by getModelFromHomology

39. glucose-6-phosphate isomerase, EC 5.3.1.9
   D-glucose 6-phosphate ⇌ D-fructose 6-phosphate  (system)
   Genes: KQC45597.1
   Note: Reaction included by getModelFromHomology

40. phosphofructokinase, EC 2.7.1.11
   ATP + D-fructose 6-phosphate → ADP + D-fructose 1,6-bisphosphate + H+  (system)
   Genes: (KQC43665.1 and KQC41955.1) or KQC41955.1 or KQC43665.1
   Note: Reaction included by getModelFromHomology

41. fructose-bisphosphatase, EC 3.1.3.11
   D-fructose 1,6-bisphosphate + H2O → D-fructose 6-phosphate + phosphate  (system)
   Genes: KQC42453.1
   Note: Reaction included by getModelFromHomology

42. hexokinase (D-glucose:ATP), EC 2.7.1.1, 2.7.1.2
   ATP + D-glucose → ADP + D-glucose 6-phosphate + H+  (system)
   Genes: KQC42513.1 or KQC44095.1 or KQC44107.1 or KQC44498.1 or KQC45299.1
   Note: Reaction included by getModelFromHomology

43. phosphoglucomutase, EC 5.4.2.2
   D-glucose 6-phosphate ⇌ D-glucose 1-phosphate  (system)
   Genes: KQC41859.1 or KQC42744.1
   Note: Reaction included by getModelFromHomology

44. hexokinase (D-mannose:ATP), EC 2.7.1.1
   ATP + D-mannose → ADP + D-mannose 6-phosphate + H+  (system)
   Genes: KQC42513.1 or KQC44095.1 or KQC44107.1 or KQC44498.1 or KQC45299.1
   Note: Reaction included by getModelFromHomology

45. indole-3-pyruvate decarboxylase, EC 4.1.1.-, 4.1.1.1, 4.1.1.43, 4.1.1.74
   H+ + indole-3-pyruvate → CO2 + indol-3-ylacetaldehyde  (system)
   Genes: KQC42168.1 or KQC42254.1 or KQC43802.1 or KQC45031.1
   Note: Reaction included by getModelFromHomology

46. aldehyde dehydrogenase (indole-3-acetaldehyde, NAD), EC 1.2.1.5
   H2O + indol-3-ylacetaldehyde + NAD → 2 H+ + indole-3-acetate + NADH  (system)
   Genes: KQC40567.1 or KQC40810.1 or KQC41919.1 or KQC41920.1 or KQC44387.1
   Note: Reaction included by getModelFromHomology

47. aldehyde dehydrogenase (tryptophol, NAD), EC 1.1.1.-, 1.1.1.1, 1.1.1.284
   H+ + indol-3-ylacetaldehyde + NADH → NAD + tryptophol  (system)
   Genes: KQC41216.1 or KQC41839.1 or KQC42048.1 or KQC44098.1 or KQC45115.1 or KQC45551.1
   Note: Reaction included by getModelFromHomology

48. phosphoenolpyruvate carboxykinase, EC 4.1.1.49
   ATP + oxaloacetate → ADP + CO2 + phosphoenolpyruvate  (system)
   Genes: KQC42537.1
   Note: Reaction included by getModelFromHomology

49. phosphopentomutase, EC 5.4.2.2, 5.4.2.7
   alpha-D-ribose 1-phosphate(2-) ⇌ ribose-5-phosphate  (system)
   Genes: KQC41859.1 or KQC42024.1 or KQC42744.1
   Note: Reaction included by getModelFromHomology

50. tetrahydrofolate aminomethyltransferase, EC 1.4.4.2, 1.8.1.4, 2.1.2.10
   5,10-methenyl-THF + H2O → 5-formyltetrahydrofolic acid + H+  (system)
   Genes: (KQC45714.1 and KQC44949.1 and KQC40606.1) or (KQC44174.1 and KQC41939.1)
   Note: Reaction included by getModelFromHomology

51. UDPglucose 4-epimerase, EC 5.1.3.2, 5.1.3.3
   UDP-D-glucose ⇌ UDP-D-galactose  (system)
   Genes: KQC41284.1 or KQC43368.1 or KQC45436.1
   Note: Reaction included by getModelFromHomology

52. glycine-cleavage complex (lipoamide), EC 1.4.4.2, 1.8.1.4, 2.1.2.10
   H+ + L-glycine + lipoamide → CO2 + S(8)-aminomethyldihydrolipoamide  (system)
   Genes: (KQC45714.1 and KQC44949.1 and KQC40606.1) or (KQC44174.1 and KQC41939.1)
   Note: Reaction included by getModelFromHomology

53. glycine-cleavage system (lipoamide), EC 1.4.4.2, 1.8.1.4, 2.1.2.10
   S(8)-aminomethyldihydrolipoamide + THF → 5,10-methylenetetrahydrofolate + ammonium + dihydrolipoamide  (system)
   Genes: (KQC45714.1 and KQC44949.1 and KQC40606.1) or (KQC44174.1 and KQC41939.1)
   Note: Reaction included by getModelFromHomology

54. glycine-cleavage complex (lipoamide), EC 1.2.4.2, 1.4.4.2, 1.8.1.4, 2.1.2.10, 2.3.1.61
   dihydrolipoamide + NAD → H+ + lipoamide + NADH  (system)
   Genes: (KQC44174.1 and KQC41939.1) or (KQC44174.1 and KQC43321.1) or (KQC44827.1 and KQC40606.1) or (KQC45714.1 and KQC44949.1 and KQC40606.1)
   Note: Reaction included by getModelFromHomology

55. oxoglutarate dehydrogenase (lipoamide), EC 1.2.4.2, 1.8.1.4, 2.3.1.61
   2-oxoglutarate + H+ + lipoamide → CO2 + S(8)-succinyldihydrolipoamide  (system)
   Genes: (KQC44827.1 and KQC40606.1) or (KQC44174.1 and KQC43321.1)
   Note: Reaction included by getModelFromHomology

56. oxoglutarate dehydrogenase (dihydrolipoamide S-succinyltransferase), EC 1.2.4.2, 1.8.1.4, 2.3.1.61
   CoA + S(8)-succinyldihydrolipoamide → dihydrolipoamide + succinyl-CoA  (system)
   Genes: (KQC44827.1 and KQC40606.1) or (KQC44174.1 and KQC43321.1)
   Note: Reaction included by getModelFromHomology

57. glycine-cleavage complex (lipoylprotein), EC 1.4.4.2, 1.8.1.4, 2.1.2.10
   H+ + L-glycine + lipoylprotein → CO2 + S(8)-aminomethyldihydrolipoylprotein  (system)
   Genes: (KQC45714.1 and KQC44949.1 and KQC40606.1) or (KQC44174.1 and KQC41939.1)
   Note: Reaction included by getModelFromHomology

58. glycine-cleavage complex (lipoylprotein), EC 1.4.4.2, 1.8.1.4, 2.1.2.10
   S(8)-aminomethyldihydrolipoylprotein + THF → 5,10-methylenetetrahydrofolate + ammonium + dihydrolipoylprotein  (system)
   Genes: (KQC45714.1 and KQC44949.1 and KQC40606.1) or (KQC44174.1 and KQC41939.1)
   Note: Reaction included by getModelFromHomology

59. glycine-cleavage complex (lipoylprotein), EC 1.4.4.2, 1.8.1.4, 2.1.2.10
   dihydrolipoylprotein + NAD → H+ + lipoylprotein + NADH  (system)
   Genes: (KQC45714.1 and KQC44949.1 and KQC40606.1) or (KQC44174.1 and KQC41939.1)
   Note: Reaction included by getModelFromHomology

60. phosphofructokinase (s7p), EC 2.7.1.11
   ATP + sedoheptulose 7-phosphate → ADP + H+ + sedoheptulose 1,7-bisphosphate  (system)
   Genes: (KQC43665.1 and KQC41955.1) or KQC41955.1 or KQC43665.1
   Note: Reaction included by getModelFromHomology

61. sedoheptulose bisphosphatase, EC 3.1.3.37
   sedoheptulose 1,7-bisphosphate → phosphate + sedoheptulose 7-phosphate  (system)
   Genes: KQC42591.1
   Note: Reaction included by getModelFromHomology